ecModel (SysBioChalmers/EnzymeConstrained_humanModels): Ether lipid metabolism
Organism: Homo sapiens
51 reactions and 24 genes.

1. (No1)
   2 H+ [peroxisome] + 2 NADPH [peroxisome] + palmitoyl-CoA [peroxisome] + 1.292e-06 prot_Q8WVX9 [extracellular] => CoA [peroxisome] + hexadecanol [peroxisome] + 2 NADP+ [peroxisome]
   Genes: FAR1

2. (arm)
   2-acyl-1-alkyl-sn-glycero-3-phosphate + H2O => pmet_HMR_7598  (cytosol)
   Genes: PLPP1 or LPIN2 or PLPPR2 or PLPPR3 or LPIN3 or LPIN1 or PLPP2 or PLPP5 or PLPP3 or PLPP4

3. (No1)
   7.8468e-07 prot_O14494 [extracellular] + pmet_HMR_7598 [cytosol] => 1-alkyl-2-acylglycerol [cytosol] + Pi [cytosol]
   Genes: PLPP1

4. (arm)
   1-alkyl-2-acylglycerol + CDP-choline => pmet_HMR_7600  (cytosol)
   Genes: CHPT1 or CEPT1

5. (No1)
   0.99562 prot_Q8WUD6 [extracellular] + pmet_HMR_7600 [cytosol] => 1-radyl-2-acyl-sn-glycero-3-phosphocholine [cytosol] + CMP [cytosol]
   Genes: CHPT1

6. (arm)
   1-radyl-2-acyl-sn-glycero-3-phosphocholine + H2O => pmet_HMR_7615  (cytosol)
   Genes: PLA2G4C or PLA2G4A or PLA2G12A or PLB1 or PLAAT3 or PLA2G6

7. (No1)
   1.3275e-08 prot_Q9UP65 [extracellular] + pmet_HMR_7615 [cytosol] => 1-organyl-2-lyso-sn-glycero-3-phosphocholine [cytosol] + fatty acid-LD-TG2 pool [cytosol]
   Genes: PLA2G4C

8. (arm)
   1-organyl-2-lyso-sn-glycero-3-phosphocholine + acyl-CoA-LD-TG2 pool => pmet_HMR_7614  (cytosol)
   Genes: LPCAT2 or LPCAT3 or LPCAT1 or LPCAT4

9. (No1)
   0.00038389 prot_Q7L5N7 [extracellular] + pmet_HMR_7614 [cytosol] => 1-radyl-2-acyl-sn-glycero-3-phosphocholine [cytosol] + CoA [cytosol]
   Genes: LPCAT2

10. (No2)
   0.00038389 prot_Q6P1A2 [extracellular] + pmet_HMR_7614 [cytosol] => 1-radyl-2-acyl-sn-glycero-3-phosphocholine [cytosol] + CoA [cytosol]
   Genes: LPCAT3

11. (No3)
   0.00038389 prot_Q8NF37 [extracellular] + pmet_HMR_7614 [cytosol] => 1-radyl-2-acyl-sn-glycero-3-phosphocholine [cytosol] + CoA [cytosol]
   Genes: LPCAT1

12. (No4)
   0.00038389 prot_Q643R3 [extracellular] + pmet_HMR_7614 [cytosol] => 1-radyl-2-acyl-sn-glycero-3-phosphocholine [cytosol] + CoA [cytosol]
   Genes: LPCAT4

13. (No2)
   1.3275e-08 prot_P47712 [extracellular] + pmet_HMR_7615 [cytosol] => 1-organyl-2-lyso-sn-glycero-3-phosphocholine [cytosol] + fatty acid-LD-TG2 pool [cytosol]
   Genes: PLA2G4A

14. (No3)
   1.3275e-08 prot_Q9BZM1 [extracellular] + pmet_HMR_7615 [cytosol] => 1-organyl-2-lyso-sn-glycero-3-phosphocholine [cytosol] + fatty acid-LD-TG2 pool [cytosol]
   Genes: PLA2G12A

15. (No4)
   1.3275e-08 prot_Q6P1J6 [extracellular] + pmet_HMR_7615 [cytosol] => 1-organyl-2-lyso-sn-glycero-3-phosphocholine [cytosol] + fatty acid-LD-TG2 pool [cytosol]
   Genes: PLB1

16. (No5)
   0.00025253 prot_P53816 [extracellular] + pmet_HMR_7615 [cytosol] => 1-organyl-2-lyso-sn-glycero-3-phosphocholine [cytosol] + fatty acid-LD-TG2 pool [cytosol]
   Genes: PLAAT3

17. (No6)
   1.3275e-08 prot_O60733 [extracellular] + pmet_HMR_7615 [cytosol] => 1-organyl-2-lyso-sn-glycero-3-phosphocholine [cytosol] + fatty acid-LD-TG2 pool [cytosol]
   Genes: PLA2G6

18. (No2)
   0.0046975 prot_Q9Y6K0 [extracellular] + pmet_HMR_7600 [cytosol] => 1-radyl-2-acyl-sn-glycero-3-phosphocholine [cytosol] + CMP [cytosol]
   Genes: CEPT1

19. (No2)
   7.8468e-07 prot_Q92539 [extracellular] + pmet_HMR_7598 [cytosol] => 1-alkyl-2-acylglycerol [cytosol] + Pi [cytosol]
   Genes: LPIN2

20. (No3)
   7.8468e-07 prot_Q96GM1 [extracellular] + pmet_HMR_7598 [cytosol] => 1-alkyl-2-acylglycerol [cytosol] + Pi [cytosol]
   Genes: PLPPR2

21. (No4)
   7.8468e-07 prot_Q6T4P5 [extracellular] + pmet_HMR_7598 [cytosol] => 1-alkyl-2-acylglycerol [cytosol] + Pi [cytosol]
   Genes: PLPPR3

22. (No5)
   7.8468e-07 prot_Q9BQK8 [extracellular] + pmet_HMR_7598 [cytosol] => 1-alkyl-2-acylglycerol [cytosol] + Pi [cytosol]
   Genes: LPIN3

23. (No6)
   7.8468e-07 prot_Q14693 [extracellular] + pmet_HMR_7598 [cytosol] => 1-alkyl-2-acylglycerol [cytosol] + Pi [cytosol]
   Genes: LPIN1

24. (No7)
   7.8468e-07 prot_O43688 [extracellular] + pmet_HMR_7598 [cytosol] => 1-alkyl-2-acylglycerol [cytosol] + Pi [cytosol]
   Genes: PLPP2

25. (No8)
   7.8468e-07 prot_Q8NEB5 [extracellular] + pmet_HMR_7598 [cytosol] => 1-alkyl-2-acylglycerol [cytosol] + Pi [cytosol]
   Genes: PLPP5

26. (No9)
   7.8468e-07 prot_O14495 [extracellular] + pmet_HMR_7598 [cytosol] => 1-alkyl-2-acylglycerol [cytosol] + Pi [cytosol]
   Genes: PLPP3

27. (No10)
   7.8468e-07 prot_Q5VZY2 [extracellular] + pmet_HMR_7598 [cytosol] => 1-alkyl-2-acylglycerol [cytosol] + Pi [cytosol]
   Genes: PLPP4

28. (arm)
   1-(1-alkenyl)-sn-glycero-3-phosphoethanolamine + acyl-CoA-LD-TG2 pool => pmet_HMR_7602  (cytosol)
   Genes: LPCAT2 or LPCAT3 or LPCAT1 or LPCAT4

29. (No1)
   0.00038389 prot_Q7L5N7 [extracellular] + pmet_HMR_7602 [cytosol] => CoA [cytosol] + O-1-alk-1-enyl-2-acyl-sn-glycero-3-phosphoethanolamine [cytosol]
   Genes: LPCAT2

30. (arm)
   H2O + O-1-alk-1-enyl-2-acyl-sn-glycero-3-phosphoethanolamine => pmet_HMR_7603  (cytosol)
   Genes: PLA2G4C or PLA2G4A or PLA2G12A or PLB1 or PLAAT3 or PLA2G6

31. (No1)
   1.3275e-08 prot_Q9UP65 [extracellular] + pmet_HMR_7603 [cytosol] => 1-(1-alkenyl)-sn-glycero-3-phosphoethanolamine [cytosol] + fatty acid-LD-TG2 pool [cytosol]
   Genes: PLA2G4C

32. (No2)
   1.3275e-08 prot_P47712 [extracellular] + pmet_HMR_7603 [cytosol] => 1-(1-alkenyl)-sn-glycero-3-phosphoethanolamine [cytosol] + fatty acid-LD-TG2 pool [cytosol]
   Genes: PLA2G4A

33. (No3)
   1.3275e-08 prot_Q9BZM1 [extracellular] + pmet_HMR_7603 [cytosol] => 1-(1-alkenyl)-sn-glycero-3-phosphoethanolamine [cytosol] + fatty acid-LD-TG2 pool [cytosol]
   Genes: PLA2G12A

34. (No4)
   1.3275e-08 prot_Q6P1J6 [extracellular] + pmet_HMR_7603 [cytosol] => 1-(1-alkenyl)-sn-glycero-3-phosphoethanolamine [cytosol] + fatty acid-LD-TG2 pool [cytosol]
   Genes: PLB1

35. (No5)
   0.00025253 prot_P53816 [extracellular] + pmet_HMR_7603 [cytosol] => 1-(1-alkenyl)-sn-glycero-3-phosphoethanolamine [cytosol] + fatty acid-LD-TG2 pool [cytosol]
   Genes: PLAAT3

36. (No6)
   1.3275e-08 prot_O60733 [extracellular] + pmet_HMR_7603 [cytosol] => 1-(1-alkenyl)-sn-glycero-3-phosphoethanolamine [cytosol] + fatty acid-LD-TG2 pool [cytosol]
   Genes: PLA2G6

37. (reversible) (arm)
   CMP + O-1-alk-1-enyl-2-acyl-sn-glycero-3-phosphoethanolamine => pmet_HMR_7604_REV  (cytosol)
   Genes: CEPT1 or SELENOI

38. (reversible) (No1)
   0.0046975 prot_Q9Y6K0 [extracellular] + pmet_HMR_7604_REV [cytosol] => 1-alkenyl-2-acylglycerol [cytosol] + CDP-ethanolamine [cytosol]
   Genes: CEPT1

39. (arm)
   1-alkenyl-2-acylglycerol + CDP-ethanolamine => pmet_HMR_7604  (cytosol)
   Genes: CEPT1 or SELENOI

40. (No1)
   0.0046975 prot_Q9Y6K0 [extracellular] + pmet_HMR_7604 [cytosol] => CMP [cytosol] + O-1-alk-1-enyl-2-acyl-sn-glycero-3-phosphoethanolamine [cytosol]
   Genes: CEPT1

41. (No2)
   0.0046975 prot_Q9C0D9 [extracellular] + pmet_HMR_7604 [cytosol] => CMP [cytosol] + O-1-alk-1-enyl-2-acyl-sn-glycero-3-phosphoethanolamine [cytosol]
   Genes: SELENOI

42. (reversible) (No2)
   0.0046975 prot_Q9C0D9 [extracellular] + pmet_HMR_7604_REV [cytosol] => 1-alkenyl-2-acylglycerol [cytosol] + CDP-ethanolamine [cytosol]
   Genes: SELENOI

43. (No2)
   0.00038389 prot_Q6P1A2 [extracellular] + pmet_HMR_7602 [cytosol] => CoA [cytosol] + O-1-alk-1-enyl-2-acyl-sn-glycero-3-phosphoethanolamine [cytosol]
   Genes: LPCAT3

44. (No3)
   0.00038389 prot_Q8NF37 [extracellular] + pmet_HMR_7602 [cytosol] => CoA [cytosol] + O-1-alk-1-enyl-2-acyl-sn-glycero-3-phosphoethanolamine [cytosol]
   Genes: LPCAT1

45. (No4)
   0.00038389 prot_Q643R3 [extracellular] + pmet_HMR_7602 [cytosol] => CoA [cytosol] + O-1-alk-1-enyl-2-acyl-sn-glycero-3-phosphoethanolamine [cytosol]
   Genes: LPCAT4

46. (arm)
   1-alkyl-2-acetyl-sn-glycerol + CDP-choline => pmet_HMR_7610  (cytosol)
   Genes: CHPT1 or CEPT1

47. (No1)
   0.99562 prot_Q8WUD6 [extracellular] + pmet_HMR_7610 [cytosol] => 2-acetyl-1-alkyl-sn-glycero-3-phosphocholine [cytosol] + CMP [cytosol]
   Genes: CHPT1

48. (reversible) (arm)
   2-acetyl-1-alkyl-sn-glycero-3-phosphocholine + CMP => pmet_HMR_7610_REV  (cytosol)
   Genes: CHPT1 or CEPT1

49. (reversible) (No1)
   0.99562 prot_Q8WUD6 [extracellular] + pmet_HMR_7610_REV [cytosol] => 1-alkyl-2-acetyl-sn-glycerol [cytosol] + CDP-choline [cytosol]
   Genes: CHPT1

50. (reversible) (No2)
   0.0046975 prot_Q9Y6K0 [extracellular] + pmet_HMR_7610_REV [cytosol] => 1-alkyl-2-acetyl-sn-glycerol [cytosol] + CDP-choline [cytosol]
   Genes: CEPT1

51. (No2)
   0.0046975 prot_Q9Y6K0 [extracellular] + pmet_HMR_7610 [cytosol] => 2-acetyl-1-alkyl-sn-glycero-3-phosphocholine [cytosol] + CMP [cytosol]
   Genes: CEPT1

Genes: FAR1, PLPP1, LPIN2, PLPPR2, PLPPR3, LPIN3, LPIN1, PLPP2, PLPP5, PLPP3, PLPP4, CHPT1, CEPT1, LPCAT2, LPCAT3, LPCAT1, LPCAT4, PLA2G4C, PLA2G4A, PLA2G12A, PLB1, PLAAT3, PLA2G6, SELENOI